One subsystem of AGORA2 Escherichia coli KTE59, a genome-scale metabolic model of Escherichia coli KTE59, version 2.01: 11 reactions and 14 genes.

- 2-Oxoglutarate + H+ + NADH <-> 2-hydroxyglutarate + NAD+ in the cytosol. 2-hydroxyglutarate dehydrogenase (EC 1.1.99.2), encoded by WP_001331592.1 or WP_001332164.1.
- Acetoacetyl-CoA + Acetate <-> Acetoacetate + Acetyl-CoA in the cytosol. Acetyl-CoA:acetoacetyl-CoA transferase, reversible (EC 2.8.3.8), encoded by (A1SQ_RS23430 or A1SQ_RS09910 or A1SQ_RS12835) and (A1SQ_RS09915 or A1SQ_RS12835 or A1SQ_RS23430).
- (R)-3-hydroxybutyrate + NAD+ <-> Acetoacetate + H+ + NADH in the cytosol. (R)-3-Hydroxybutanoate:NAD+ oxidoreductase (EC 1.1.1.30), encoded by A1SQ_RS07475.
- Acetate + Butanoyl-CoA <-> Acetyl-CoA + Butyrate in the cytosol. Acetyl-CoA:butyrate-CoA transferase, reversible (EC 2.8.3.8), encoded by (A1SQ_RS12835 or A1SQ_RS09910 or A1SQ_RS23430) and (A1SQ_RS09915 or A1SQ_RS12835 or A1SQ_RS23430).
- FAD + glutaryl-CoA(5-) + H+ -> crotonoyl-CoA(4-) + CO2 + FADH2 in the cytosol. glutaryl-CoA dehydrogenase (EC 1.3.8.6), no gene assigned.
- crotonoyl-CoA(4-) + H+ + NADH <-> Butanoyl-CoA + NAD+ in the cytosol. acyl-CoA dehydrogenase (butanoyl-CoA) (EC 1.3.8.1), encoded by A1SQ_RS19905.
- D-Malate + NAD+ -> CO2 + NADH + Pyruvate in the cytosol. malate decarboxylating oxidoreductase (decarboxylating) (EC 1.1.1.83), encoded by A1SQ_RS0124720 and A1SQ_RS0124720.
- Acetoacetyl-CoA + H+ + NADPH -> (S)-3-hydroxybutanoyl-CoA(4-) + NADP+ in the cytosol. acetoacetyl-CoA reductase reversible, encoded by WP_000982270.1 or WP_000982270.1.
- (S)-3-hydroxybutanoyl-CoA(4-) <-> (R)-3-hydroxybutanoyl-CoA(4-) in the cytosol. (S)-3-Hydroxybutanoyl-coa[c] 3-epimerase (EC 5.1.2.3), encoded by (A1SQ_RS00830 or A1SQ_RS09350) or (A1SQ_RS00830 or A1SQ_RS09350).
- H2O + NAD+ + Succinic semialdehyde <-> 2 H+ + NADH + Succinate in the cytosol. succinate-semialdehyde dehydrogenase (NAD), reversible (EC 1.2.1.16, 1.2.1.24), encoded by A1SQ_RS13520.
- H2O + NADP+ + Succinic semialdehyde <-> 2 H+ + NADPH + Succinate in the cytosol. succinate-semialdehyde dehydrogenase (NADP), reversible (EC 1.2.1.16), encoded by A1SQ_RS07865.

Subsystem: Butanoate metabolism